Achromobacter xylosoxidans GCA_029837755.1 (cristalzucsd/Achromobacter_xylosoxidans): Murein Recycling
Organism: Achromobacter xylosoxidans
32 reactions and 25 genes.
The model file names no subsystems; reactions are grouped by the subsystem or pathway that their identifiers have in BiGG, VMH, KEGG or MetaCyc, so a group may be only a fragment of its pathway.

1. Murein D,D-endopeptidase (murein5px4p) (periplasm)
   H2O + Two disacharide linked murein units, pentapeptide crosslinked tetrapeptide (A2pm->D-ala) (middle of chain) => Two linked disacharide pentapeptide and tetrapeptide murein units (uncrosslinked, middle of chain)  (periplasm)
   Genes: G_MDH0522115__46__1 or G_MDH0523030__46__1 or G_MDH0521940__46__1 or G_MDH0523437__46__1

2. Murein D,D-endopeptidase (murein4px4px4p) (periplasm)
   H2O + Three disacharide linked murein units (tetrapeptide crosslinked tetrapeptide (A2pm->D-ala) & tetrapeptide corsslinked tetrapeptide (A2pm->D-ala)) (middle of chain) => Three disacharide linked murein units (tetrapeptide crosslinked tetrapeptide (A2pm->D-ala), one uncrosslinked tetrapaptide) (middle of chain)  (periplasm)
   Genes: G_MDH0522115__46__1 or G_MDH0523030__46__1 or G_MDH0521940__46__1 or G_MDH0523437__46__1

3. Murein lytic transglycosylase (murein4px4p4p) (periplasm)
   Three disacharide linked murein units (tetrapeptide crosslinked tetrapeptide (A2pm->D-ala), one uncrosslinked tetrapaptide) (middle of chain) => N-Acetyl-D-glucosamine(anhydrous)N-Acetylmuramyl-tetrapeptide + Two disacharide linked murein units, tetrapeptide corsslinked tetrapeptide (A2pm->D-ala) (middle of chain)  (periplasm)
   Genes: G_MDH0521029__46__1 or G_MDH0523908__46__1 or G_MDH0520906__46__1 or G_MDH0524808__46__1

4. N-Acetyl-D-glucosamine(anhydrous)N-Acetylmuramyl-tetrapeptide amidase (periplasm)
   H2O + N-Acetyl-D-glucosamine(anhydrous)N-Acetylmuramyl-tetrapeptide => L-alanine-D-glutamate-meso-2,6-diaminoheptanedioate-D-alanine + N-Acetyl-D-glucosamine(anhydrous)N-Acetylmuramic acid  (periplasm)
   Genes: G_MDH0523627__46__1 or G_MDH0521977__46__1 or G_MDH0519287__46__1

5. Tetrapeptide L,D-carboxypeptidase (periplasm)
   H2O + L-alanine-D-glutamate-meso-2,6-diaminoheptanedioate-D-alanine => L-alanine-D-glutamate-meso-2,6-diaminoheptanedioate + D-Alanine  (periplasm)
   Genes: G_MDH0521940__46__1

6. Tripeptide (LalaDgluMdap) transport via ABC system (periplasm)
   L-alanine-D-glutamate-meso-2,6-diaminoheptanedioate [periplasm] + ATP [cytoplasm] + H2O [cytoplasm] => H+ [cytoplasm] + ADP [cytoplasm] + Phosphate [cytoplasm] + L-alanine-D-glutamate-meso-2,6-diaminoheptanedioate [cytoplasm]
   Genes: (G_MDH0523942__46__1 and G_MDH0523943__46__1) or G_MDH0522530__46__1 or (G_MDH0523944__46__1 and G_MDH0521288__46__1 and G_MDH0524477__46__1)

7. L-alanyl-gamma-D-glutamyl-meso-diaminopimelate hydrolase
   H2O + L-alanine-D-glutamate-meso-2,6-diaminoheptanedioate => Meso-2,6-Diaminoheptanedioate + L-alanine-D-glutamate  (cytoplasm)
   Genes: G_MDH0523377__46__1

8. UDP-N-acetylmuramate:L-alanyl-gamma-D-glutamyl-meso-diaminopimelate ligase
   UDP-N-acetylmuramate + ATP + L-alanine-D-glutamate-meso-2,6-diaminoheptanedioate => H+ + ADP + Phosphate + UDP-N-acetylmuramoyl-L-alanyl-D-gamma-glutamyl-meso-2,6-diaminopimelate  (cytoplasm)
   Genes: G_MDH0524510__46__1

9. GlcNAc-anhMurNAc transport in via proton symport (periplasm)
   H+ [periplasm] + N-Acetyl-D-glucosamine(anhydrous)N-Acetylmuramic acid [periplasm] => H+ [cytoplasm] + N-Acetyl-D-glucosamine(anhydrous)N-Acetylmuramic acid [cytoplasm]
   Genes: G_MDH0519651__46__1

10. N-Acetyl-D-glucosamine(anhydrous)N-Acetylmuramyl beta -1,4-N-acetylglucosaminidase
   N-Acetyl-D-glucosamine(anhydrous)N-Acetylmuramic acid + H2O => N-Acetyl-D-glucosamine + 1,6-anhydrous-N-Acetylmuramate  (cytoplasm)
   Genes: G_MDH0524549__46__1

11. 1,6-anhydrous-N-Acetylmuramate kinase
   ATP + H2O + 1,6-anhydrous-N-Acetylmuramate => H+ + N-acetylmuramate 6-phosphate + ADP  (cytoplasm)
   Genes: G_MDH0521099__46__1

12. N-Acetyl-D-glucosamine(anhydrous)N-Acetylmuramyl-tetrapeptide L,D-carboxypeptidase (periplasmic)
   H2O + N-Acetyl-D-glucosamine(anhydrous)N-Acetylmuramyl-tetrapeptide => N-Acetyl-D-glucosamine(anhydrous)N-Acetylmuramyl-tripeptide + D-Alanine  (periplasm)
   Genes: G_MDH0521940__46__1

13. N-Acetyl-D-glucosamine(anhydrous)N-Acetylmuramyl-tripeptide amidase (periplasm)
   H2O + N-Acetyl-D-glucosamine(anhydrous)N-Acetylmuramyl-tripeptide => L-alanine-D-glutamate-meso-2,6-diaminoheptanedioate + N-Acetyl-D-glucosamine(anhydrous)N-Acetylmuramic acid  (periplasm)
   Genes: G_MDH0523627__46__1 or G_MDH0521977__46__1 or G_MDH0519287__46__1

14. GlcNAc-anhMurNAc tripeptide transport in via proton symport (periplasm)
   H+ [periplasm] + N-Acetyl-D-glucosamine(anhydrous)N-Acetylmuramyl-tripeptide [periplasm] => H+ [cytoplasm] + N-Acetyl-D-glucosamine(anhydrous)N-Acetylmuramyl-tripeptide [cytoplasm]
   Genes: G_MDH0519651__46__1

15. N-Acetyl-D-glucosamine(anhydrous)N-Acetylmuramyl-tripeptide beta -1,4-N-acetylglucosaminidase
   N-Acetyl-D-glucosamine(anhydrous)N-Acetylmuramyl-tripeptide + H2O => 1,6-anhydrous-N-Acetylmuramyl-tripeptide + N-Acetyl-D-glucosamine  (cytoplasm)
   Genes: G_MDH0524549__46__1

16. Anhydrous-N-Acetylmuramyl-tripeptide amidase
   1,6-anhydrous-N-Acetylmuramyl-tripeptide + H2O => 1,6-anhydrous-N-Acetylmuramate + L-alanine-D-glutamate-meso-2,6-diaminoheptanedioate  (cytoplasm)
   Genes: G_MDH0520101__46__1

17. N-Acetyl-D-glucosamine(anhydrous)N-Acetylmuramyl-tripeptide amidase
   N-Acetyl-D-glucosamine(anhydrous)N-Acetylmuramyl-tripeptide + H2O => N-Acetyl-D-glucosamine(anhydrous)N-Acetylmuramic acid + L-alanine-D-glutamate-meso-2,6-diaminoheptanedioate  (cytoplasm)
   Genes: G_MDH0520101__46__1

18. GlcNAc-anhMurNAc tetrapeptide transport in via proton symport (periplasm)
   H+ [periplasm] + N-Acetyl-D-glucosamine(anhydrous)N-Acetylmuramyl-tetrapeptide [periplasm] => H+ [cytoplasm] + N-Acetyl-D-glucosamine(anhydrous)N-Acetylmuramyl-tetrapeptide [cytoplasm]
   Genes: G_MDH0519651__46__1

19. N-Acetyl-D-glucosamine(anhydrous)N-Acetylmuramyl-tetrapeptide L,D-carboxypeptidase
   N-Acetyl-D-glucosamine(anhydrous)N-Acetylmuramyl-tetrapeptide + H2O => N-Acetyl-D-glucosamine(anhydrous)N-Acetylmuramyl-tripeptide + D-Alanine  (cytoplasm)
   Genes: G_MDH0524262__46__1

20. N-Acetyl-D-glucosamine(anhydrous)N-Acetylmuramyl-tetrapeptide beta -1,4-N-acetylglucosaminidase
   N-Acetyl-D-glucosamine(anhydrous)N-Acetylmuramyl-tetrapeptide + H2O => N-Acetyl-D-glucosamine + 1,6-anhydrous-N-Acetylmuramyl-tetrapeptide  (cytoplasm)
   Genes: G_MDH0524549__46__1

21. Anhydrous-N-Acetylmuramyl-tetrapeptide L,D-carboxypeptidase
   1,6-anhydrous-N-Acetylmuramyl-tetrapeptide + H2O => 1,6-anhydrous-N-Acetylmuramyl-tripeptide + D-Alanine  (cytoplasm)
   Genes: G_MDH0524262__46__1

22. Anhydrous-N-Acetylmuramyl-tetrapeptide amidase
   1,6-anhydrous-N-Acetylmuramyl-tetrapeptide + H2O => L-alanine-D-glutamate-meso-2,6-diaminoheptanedioate-D-alanine + 1,6-anhydrous-N-Acetylmuramate  (cytoplasm)
   Genes: G_MDH0520101__46__1

23. Tetrapeptide L,D-carboxypeptidase
   L-alanine-D-glutamate-meso-2,6-diaminoheptanedioate-D-alanine + H2O => D-Alanine + L-alanine-D-glutamate-meso-2,6-diaminoheptanedioate  (cytoplasm)
   Genes: G_MDH0524262__46__1

24. UDP-N-acetylmuramate:L-alanyl-gamma-D-glutamyl-meso-diaminopimelate-D-alanine ligase
   UDP-N-acetylmuramate + ATP + L-alanine-D-glutamate-meso-2,6-diaminoheptanedioate-D-alanine => H+ + ADP + Phosphate + UDP-N-acetylmuramoyl-L-alanyl-D-gamma-glutamyl-meso-2,6-diaminopimelate-D-alanine  (cytoplasm)
   Genes: G_MDH0524510__46__1

25. UDP-N-acetylmuramoyl-L-alanyl-D-gamma-glutamyl-meso-2,6-diaminopimelate-D-alanine L,D-carboxypeptidase
   UDP-N-acetylmuramoyl-L-alanyl-D-gamma-glutamyl-meso-2,6-diaminopimelate-D-alanine + H2O => UDP-N-acetylmuramoyl-L-alanyl-D-gamma-glutamyl-meso-2,6-diaminopimelate + D-Alanine  (cytoplasm)
   Genes: G_MDH0524262__46__1

26. N-Acetyl-D-glucosamine(anhydrous)N-Acetylmuramyl-tetrapeptide amidase
   N-Acetyl-D-glucosamine(anhydrous)N-Acetylmuramyl-tetrapeptide + H2O => L-alanine-D-glutamate-meso-2,6-diaminoheptanedioate-D-alanine + N-Acetyl-D-glucosamine(anhydrous)N-Acetylmuramic acid  (cytoplasm)
   Genes: G_MDH0520101__46__1

27. Murein D,D-endopeptidase (murein4px4p) (periplasm)
   H2O + Two disacharide linked murein units, tetrapeptide corsslinked tetrapeptide (A2pm->D-ala) (middle of chain) => Two linked disacharide tetrapeptide murein units (uncrosslinked, middle of chain)  (periplasm)
   Genes: G_MDH0521940__46__1 or G_MDH0522115__46__1 or G_MDH0523030__46__1 or G_MDH0521098__46__1

28. Murein lytic transglycosylase (murein4p4p) (periplasm)
   Two linked disacharide tetrapeptide murein units (uncrosslinked, middle of chain) => 2 N-Acetyl-D-glucosamine(anhydrous)N-Acetylmuramyl-tetrapeptide  (periplasm)
   Genes: G_MDH0521029__46__1 or G_MDH0523908__46__1 or G_MDH0520906__46__1 or G_MDH0524808__46__1

29. Murein D,D-endopeptidase (murein3px4p) (periplasm)
   Two disacharide linked murein units, tripeptide crosslinked tetrapeptide (A2pm->D-ala) (middle of chain) + H2O => Two linked disacharide tetrapeptide and tripeptide murein units (uncrosslinked, middle of chain)  (periplasm)
   Genes: G_MDH0521940__46__1 or G_MDH0522115__46__1 or G_MDH0523030__46__1 or G_MDH0521098__46__1

30. Murein lytic transglycosylase (murein4p3p) (periplasm)
   Two linked disacharide tetrapeptide and tripeptide murein units (uncrosslinked, middle of chain) => N-Acetyl-D-glucosamine(anhydrous)N-Acetylmuramyl-tetrapeptide + N-Acetyl-D-glucosamine(anhydrous)N-Acetylmuramyl-tripeptide  (periplasm)
   Genes: G_MDH0521029__46__1 or G_MDH0523908__46__1 or G_MDH0520906__46__1 or G_MDH0524808__46__1

31. Murein L,D-endopeptidase (murein3px3p) (periplasm)
   H2O + Two disacharide linked murein units, tripeptide crosslinked tripeptide (A2pm->A2pm) (middle of chain) => Two linked disacharide tripeptide murein units (uncrosslinked, middle of chain)  (periplasm)
   Genes: G_MDH0522115__46__1 or G_MDH0521940__46__1

32. Murein lytic transglycosylase (murein3p3p) (periplasm)
   Two linked disacharide tripeptide murein units (uncrosslinked, middle of chain) => 2 N-Acetyl-D-glucosamine(anhydrous)N-Acetylmuramyl-tripeptide  (periplasm)
   Genes: G_MDH0521029__46__1 or G_MDH0523908__46__1 or G_MDH0520906__46__1 or G_MDH0524808__46__1

Genes: G_MDH0524262__46__1, G_MDH0523942__46__1, G_MDH0523943__46__1, G_MDH0522530__46__1, G_MDH0523944__46__1, G_MDH0521288__46__1, G_MDH0524477__46__1, G_MDH0523627__46__1, G_MDH0521977__46__1, G_MDH0519287__46__1, G_MDH0521940__46__1, G_MDH0524549__46__1, G_MDH0521029__46__1, G_MDH0523908__46__1, G_MDH0520906__46__1, G_MDH0524808__46__1, G_MDH0522115__46__1, G_MDH0523030__46__1, G_MDH0523437__46__1, G_MDH0521098__46__1, G_MDH0520101__46__1, G_MDH0519651__46__1, G_MDH0523377__46__1, G_MDH0521099__46__1, G_MDH0524510__46__1